Pyrimidine catabolism in Bifidobacterium angulatum DSM 20098
Subsystem of AGORA 1.03 Bifidobacterium angulatum DSM 20098, a genome-scale metabolic model of Bifidobacterium angulatum DSM 20098. It holds 5 reactions and 1 gene.

- dUTP + H2O → dUMP + H+ + Diphosphate in the cytosol. DUTP Diphosphatase (EC 3.6.1.-, 3.6.1.23, 3.6.1.9), encoded by 518635.5.peg.795.
- dUMP + H2O → Deoxyuridine + phosphate in the cytosol. 5-Nucleotidase (dUMP) (EC 3.1.3.5, 3.1.3.89), no gene assigned.
- H2O + UMP → phosphate + Uridine in the cytosol. 5-Nucleotidase (UMP) (EC 3.1.3.5), no gene assigned.
- CMP + H2O → Cytidine + phosphate in the cytosol. 5-Nucleotidase (CMP) (EC 3.1.3.5, 3.1.3.91), no gene assigned.
- dTMP + H2O → phosphate + Thymidine in the cytosol. 5-Nucleotidase (dTMP) (EC 3.1.3.35, 3.1.3.5, 3.1.3.89), no gene assigned.